Vitamin B6 metabolism - Methylophilus sp. DW102
KEGG pathway medz00750
Organism: Methylophilus sp. DW102 (Prokaryotes > Bacteria > Betaproteobacteria > Methylophilus)
The steps and any description are KEGG's general ones. This genome's genes are matched to them by orthology.
Only part of this genome's gene assignments is listed here.
Class: Metabolism > Metabolism of cofactors and vitamins

Pyridoxal phosphate biosynthesis, erythrose-4P => pyridoxal-P (module M00124, partly present)
(1) D-Erythrose 4-phosphate <=> 4-Phospho-D-erythronate. Reaction R01825.
(2) 4-Phospho-D-erythronate <=> 2-Oxo-3-hydroxy-4-phosphobutanoate. Reaction R04210.
(3) 2-Oxo-3-hydroxy-4-phosphobutanoate <=> O-Phospho-4-hydroxy-L-threonine. O-Phospho-4-hydroxy-L-threonine + 2-Oxoglutarate <=> 2-Oxo-3-hydroxy-4-phosphobutanoate + L-Glutamate (R05085, EC 2.6.1.52). Catalysed by phosphoserine aminotransferase: serC (MTDW_13500).
(4) O-Phospho-4-hydroxy-L-threonine => 2-Amino-3-oxo-4-phosphonooxybutyrate. O-Phospho-4-hydroxy-L-threonine + NAD+ <=> 2-Amino-3-oxo-4-phosphonooxybutyrate + NADH + H+ (R05681, EC 1.1.1.262). Catalysed by 4-hydroxythreonine-4-phosphate dehydrogenase: pdxA (MTDW_09070).
(5) 2-Amino-3-oxo-4-phosphonooxybutyrate => 3-Amino-2-oxopropyl phosphate. 2-Amino-3-oxo-4-phosphonooxybutyrate <=> 3-Amino-2-oxopropyl phosphate + CO2 (R07406, EC 1.1.1.262). Catalysed by 4-hydroxythreonine-4-phosphate dehydrogenase: pdxA.
(6) 3-Amino-2-oxopropyl phosphate => Pyridoxine phosphate. 3-Amino-2-oxopropyl phosphate + 1-Deoxy-D-xylulose 5-phosphate <=> Pyridoxine phosphate + Orthophosphate + 2 H2O (R05838, EC 2.6.99.2). Catalysed by pyridoxine 5-phosphate synthase: pdxJ (MTDW_06570).
(7) Pyridoxine phosphate => Pyridoxal phosphate. Reaction R00278.

Further reactions
- O-Phospho-4-hydroxy-L-threonine => 4-Hydroxy-L-threonine. O-Phospho-4-hydroxy-L-threonine + H2O <=> 4-Hydroxy-L-threonine + Orthophosphate (R05086, EC 4.2.3.1). Catalysed by threonine synthase: thrC (MTDW_16300).
